A KEGG organism pathway
Organism: Burkholderia mallei 2002734299 (Prokaryotes > Bacteria > Betaproteobacteria > Burkholderia)
Genes are placed on KEGG's reference pathway by orthology. The organism may not use every step.

## Genes
  nth (BM45_2257): endonuclease III [K10773; EC 3.2.2.-, 4.2.99.18]
  ung (BM45_4846): uracil-DNA glycosylase [K03648; EC 3.2.2.27]
  mutY (BM45_2877): A/G-specific adenine glycosylase [K03575; EC 3.2.2.31]
  mutM (BM45_2876): DNA-formamidopyrimidine glycosylase [K10563; EC 3.2.2.23, 4.2.99.18]
  BM45_447: hhH-GPD superbase excision DNA repair family protein [K01247; EC 3.2.2.21]
  BM45_1272: hhH-GPD superbase excision DNA repair family protein [K01247; EC 3.2.2.21]
  BM45_3032: methyladenine glycosylase family protein [K01246; EC 3.2.2.20]
  BM45_1337: uracil-DNA glycosylase, 4 family protein [K21929; EC 3.2.2.27]
  xth (BM45_494): exodeoxyribonuclease III [K01142; EC 3.1.11.2]
  xth (BM45_1196): exodeoxyribonuclease III [K01142; EC 3.1.11.2]
  polA (BM45_4213): DNA polymerase I [K02335; EC 2.7.7.7]
  recJ (BM45_1234): single-stranded-DNA-specific exonuclease RecJ [K07462; EC 3.1.-.-]
  ligA (BM45_1355): DNA ligase, NAD-dependent [K01972; EC 6.5.1.2]

The pathway described above: Base excision repair - Burkholderia mallei 2002734299
KEGG pathway bmab03410
Class: Genetic Information Processing > Replication and repair
